model_spneumoniaeR6 (BioSystemsUM/BioISO): Pentose phosphate pathway
Organism: an organism or community that the file does not name
16 reactions and 19 genes.

1. 2-Deoxy-D-ribose1-phosphate<=>2-Deoxy-D-ribose5-phosphate, EC 5.4.2.7
   2-Deoxy-D-ribose 1-phosphate <=> 2-Deoxy-D-ribose 5-phosphate  (cytoplasmic)
   Genes: deoB

2. 2-Deoxy-D-ribose5-phosphate<=>D-Glyceraldehyde3-phosphate+Acetaldehyde, EC 4.1.2.4
   2-Deoxy-D-ribose 5-phosphate <=> D-Glyceraldehyde 3-phosphate + Acetaldehyde  (cytoplasmic)
   Genes: deoC

3. beta-D-Fructose1,6-bisphosphate<=>Glyceronephosphate+D-Glyceraldehyde3-phosphate, EC 4.1.2.13
   beta-D-Fructose 1,6-bisphosphate <=> D-Glyceraldehyde 3-phosphate + Glycerone phosphate  (cytoplasmic)
   Genes: fba

4. D-Ribose5-phosphate+D-Xylulose5-phosphate<=>Sedoheptulose7-phosphate+D-Glyceraldehyde3-phosphate, EC 2.2.1.1
   D-Xylulose 5-phosphate + D-Ribose 5-phosphate <=> D-Glyceraldehyde 3-phosphate + Sedoheptulose 7-phosphate  (cytoplasmic)
   Genes: tktN or tktA or tktC

5. beta-D-Fructose6-phosphate+D-Glyceraldehyde3-phosphate<=>D-Erythrose4-phosphate+D-Xylulose5-phosphate, EC 2.2.1.1
   D-Glyceraldehyde 3-phosphate + beta-D-Fructose 6-phosphate <=> D-Erythrose 4-phosphate + D-Xylulose 5-phosphate  (cytoplasmic)
   Genes: tktN

6. D-Ribulose5-phosphate<=>D-Xylulose5-phosphate, EC 5.1.3.1
   D-Ribulose 5-phosphate <=> D-Xylulose 5-phosphate  (cytoplasmic)
   Genes: rpe

7. Sedoheptulose7-phosphate+D-Glyceraldehyde3-phosphate<=>D-Erythrose4-phosphate+beta-D-Fructose6-phosphate, EC 2.2.1.2
   D-Glyceraldehyde 3-phosphate + Sedoheptulose 7-phosphate <=> D-Erythrose 4-phosphate + beta-D-Fructose 6-phosphate  (cytoplasmic)
   Genes: talC

8. ATP+beta-D-Fructose6-phosphate=>ADP+beta-D-Fructose1,6-bisphosphate, EC 2.7.1.11
   beta-D-Fructose 6-phosphate + ATP => ADP + beta-D-Fructose 1,6-bisphosphate  (cytoplasmic)
   Genes: pfkA or fruB or lacC

9. alpha-D-Glucose6-phosphate<=>beta-D-Fructose6-phosphate, EC 5.3.1.9
   alpha-D-Glucose 6-phosphate <=> beta-D-Fructose 6-phosphate  (cytoplasmic)
   Genes: pgi

10. alpha-D-Glucose6-phosphate<=>beta-D-Glucose6-phosphate, EC 5.1.3.15, 5.3.1.9
   alpha-D-Glucose 6-phosphate <=> beta-D-Glucose 6-phosphate  (cytoplasmic)
   Genes: pgi

11. beta-D-Glucose6-phosphate+NADP+=>D-Glucono-1,5-lactone6-phosphate+NADPH+H+, EC 1.1.1.49
   NADP+ + beta-D-Glucose 6-phosphate => H+ + D-Glucono-1,5-lactone 6-phosphate + NADPH  (cytoplasmic)
   Genes: zwf

12. D-Glucono-1,5-lactone6-phosphate+H2O=>6-Phospho-D-gluconate, EC 3.1.1.31
   H2O + D-Glucono-1,5-lactone 6-phosphate => 6-Phospho-D-gluconate  (cytoplasmic)
   Genes: spr1358

13. 6-Phospho-D-gluconate+NADP+=>D-Ribulose5-phosphate+CO2+NADPH+H+, EC 1.1.1.44
   NADP+ + 6-Phospho-D-gluconate => D-Ribulose 5-phosphate + H+ + NADPH + CO2  (cytoplasmic)
   Genes: gnd

14. D-Ribulose5-phosphate<=>D-Ribose5-phosphate
   D-Ribulose 5-phosphate <=> D-Ribose 5-phosphate  (cytoplasmic)
   Genes: spr0731

15. ATP+D-Ribose5-phosphate=>AMP+5-Phospho-alpha-D-ribose1-diphosphate, EC 2.7.6.1
   ATP + D-Ribose 5-phosphate => 5-Phospho-alpha-D-ribose 1-diphosphate + AMP  (cytoplasmic)
   Genes: prsA or prs

16. D-Ribose5-phosphate<=>alpha-D-Ribose1-phosphate, EC 5.4.2.2, 5.4.2.7
   D-Ribose 5-phosphate <=> alpha-D-Ribose 1-phosphate  (cytoplasmic)
   Genes: pgm or deoB